Pathway: Alanine, aspartate and glutamate metabolism - Bacillus thuringiensis serovar kurstaki YBT-1520
KEGG pathway bthr00250
Organism: Bacillus thuringiensis serovar kurstaki YBT-1520 (Prokaryotes > Bacteria > Bacilli > Bacillus)
Genes are placed on KEGG's reference pathway by orthology. The organism may not use every step.
Class: Metabolism > Amino acid metabolism

GABA (gamma-Aminobutyrate) shunt (module M00027, complete in this genome)
Step 1: L-Glutamate => 4-Aminobutanoate. L-Glutamate <=> 4-Aminobutanoate + CO2 (R00261, EC 4.1.1.15). Catalysed by glutamate decarboxylase: YBT1520_17260.
Step 2: 4-Aminobutanoate <=> Succinate semialdehyde. 4-Aminobutanoate + 2-Oxoglutarate <=> Succinate semialdehyde + L-Glutamate (R01648, EC 2.6.1.19). Catalysed by 4-aminobutyrate aminotransferase / (S)-3-amino-2-methylpropionate transaminase / 5-aminovalerate transaminase: YBT1520_02160.
Step 3: Succinate semialdehyde => Succinate. Succinate semialdehyde + NAD+ + H2O <=> Succinate + NADH + H+ (R00713, EC 1.2.1.16). Catalysed by succinate-semialdehyde dehydrogenase / glutarate-semialdehyde dehydrogenase: YBT1520_02170. Alternatively: Succinate semialdehyde + NADP+ + H2O <=> Succinate + NADPH + H+ (R00714, EC 1.2.1.16, 1.2.1.79). Catalysed by succinate-semialdehyde dehydrogenase / glutarate-semialdehyde dehydrogenase: YBT1520_02170.

Further reactions
- L-Glutamate <=> Ammonia + 2-Oxoglutarate. L-Glutamate + NAD+ + H2O <=> 2-Oxoglutarate + Ammonia + NADH + H+ (R00243, EC 1.4.1.2). Catalysed by glutamate dehydrogenase: YBT1520_08555.
- L-Glutamate <=> Ammonia + 2-Oxoglutarate. L-Glutamate + NADP+ + H2O <=> 2-Oxoglutarate + Ammonia + NADPH + H+ (R00248, EC 1.4.1.13). Catalysed by glutamate synthase (NADPH) large chain: YBT1520_02950.
- L-Glutamine + 2-Oxoglutarate => L-Glutamate. 2 L-Glutamate + NADP+ <=> L-Glutamine + 2-Oxoglutarate + NADPH + H+ (R00114, EC 1.4.1.13). Catalysed by glutamate synthase (NADPH) large chain: YBT1520_02950.
- L-Glutamate => L-Glutamine. ATP + L-Glutamate + Ammonia <=> ADP + Orthophosphate + L-Glutamine (R00253, EC 6.3.1.2). Catalysed by glutamine synthetase: YBT1520_19705.
- L-Glutamine => Ammonia + L-Glutamate. L-Glutamine + H2O <=> L-Glutamate + Ammonia (R00256, EC 3.5.1.2, 6.3.5.5). Catalysed by glutaminase: YBT1520_02800; carbamoyl-phosphate synthase large subunit: carB (YBT1520_20640); carbamoyl-phosphate synthase small subunit: YBT1520_20645; phosphoribosylformylglycinamidine synthase subunit PurQ / glutaminase: YBT1520_02005.
- L-Glutamine => Carbamoyl phosphate. 2 ATP + L-Glutamine + HCO3- + H2O <=> 2 ADP + Orthophosphate + L-Glutamate + Carbamoyl phosphate (R00575, EC 6.3.5.5). Catalysed by carbamoyl-phosphate synthase large subunit: carB; carbamoyl-phosphate synthase small subunit: YBT1520_20645.
- 2-Oxoglutaramate => 2-Oxoglutarate. 2-Oxoglutaramate + H2O <=> 2-Oxoglutarate + Ammonia (R00269, EC 3.5.1.3). Catalysed by omega-amidase: YBT1520_21475.
- L-Glutamine => D-Glucosamine 6-phosphate. L-Glutamine + D-Fructose 6-phosphate <=> L-Glutamate + D-Glucosamine 6-phosphate (R00768, EC 2.6.1.16). Catalysed by glutamine---fructose-6-phosphate transaminase (isomerizing): YBT1520_00775.
- L-Glutamine => 5-Phosphoribosylamine. 5-Phosphoribosylamine + Diphosphate + L-Glutamate <=> L-Glutamine + 5-Phospho-alpha-D-ribose 1-diphosphate + H2O (R01072, EC 2.4.2.14). Catalysed by amidophosphoribosyltransferase: YBT1520_02015.
- (S)-1-Pyrroline-5-carboxylate <=> L-Glutamate. (S)-1-Pyrroline-5-carboxylate + NAD+ + 2 H2O <=> L-Glutamate + NADH + H+ (R00707, EC 1.2.1.88). Catalysed by 1-pyrroline-5-carboxylate dehydrogenase: YBT1520_02080.
- (S)-1-Pyrroline-5-carboxylate <=> L-Glutamate. (S)-1-Pyrroline-5-carboxylate + NADP+ + 2 H2O <=> L-Glutamate + NADPH + H+ (R00708, EC 1.2.1.88). Catalysed by 1-pyrroline-5-carboxylate dehydrogenase: YBT1520_02080.
- Pyruvate => L-Alanine. L-Alanine + NAD+ + H2O <=> Pyruvate + Ammonia + NADH + H+ (R00396, EC 1.4.1.1). Catalysed by alanine dehydrogenase: YBT1520_03290, YBT1520_24410.
- 2-Oxosuccinamate => Oxaloacetate. 2-Oxosuccinamate + H2O <=> Oxaloacetate + Ammonia (R00348, EC 3.5.1.3). Catalysed by omega-amidase: YBT1520_21475.
- L-Aspartate <=> Oxaloacetate. L-Aspartate + 2-Oxoglutarate <=> Oxaloacetate + L-Glutamate (R00355, EC 2.6.1.1). Catalysed by aspartate aminotransferase: YBT1520_08855.
- L-Aspartate => Oxaloacetate. L-Aspartate + H2O + Oxygen <=> Oxaloacetate + Ammonia + Hydrogen peroxide (R00357, EC 1.4.3.16). Catalysed by L-aspartate oxidase: YBT1520_23500.
- L-Aspartate => L-Asparagine. ATP + L-Aspartate + Ammonia <=> AMP + Diphosphate + L-Asparagine (R00483, EC 6.3.1.1). Catalysed by aspartate--ammonia ligase: YBT1520_09915.
- L-Asparagine => L-Aspartate. L-Asparagine + H2O <=> L-Aspartate + Ammonia (R00485, EC 3.5.1.1). Catalysed by L-asparaginase: YBT1520_08580.
- L-Aspartate => Fumarate. L-Aspartate <=> Fumarate + Ammonia (R00490, EC 4.3.1.1). Catalysed by aspartate ammonia-lyase: aspA (YBT1520_03395), YBT1520_09875.
- L-Aspartate <=> D-Aspartate (R00491, EC 5.1.1.13). Catalysed by aspartate racemase: YBT1520_16610.
- L-Aspartate <=> L-Asparagine. ATP + L-Aspartate + L-Glutamine + H2O <=> AMP + Diphosphate + L-Asparagine + L-Glutamate (R00578, EC 6.3.5.4). Catalysed by asparagine synthase (glutamine-hydrolysing): YBT1520_12180, YBT1520_17330, YBT1520_09650, YBT1520_30629, YBT1520_06550.
- L-Aspartate => N6-(1,2-Dicarboxyethyl)-AMP. GTP + IMP + L-Aspartate <=> GDP + Orthophosphate + N6-(1,2-Dicarboxyethyl)-AMP (R01135, EC 6.3.4.4). Catalysed by adenylosuccinate synthase: YBT1520_29160.
- N6-(1,2-Dicarboxyethyl)-AMP => Fumarate. N6-(1,2-Dicarboxyethyl)-AMP <=> Fumarate + AMP (R01083, EC 4.3.2.2). Catalysed by adenylosuccinate lyase: YBT1520_01990.
- L-Aspartate => N-Carbamoyl-L-aspartate. Carbamoyl phosphate + L-Aspartate <=> Orthophosphate + N-Carbamoyl-L-aspartate (R01397, EC 2.1.3.2). Catalysed by aspartate carbamoyltransferase catalytic subunit: pyrB (YBT1520_20655).
- L-Aspartate => N-(L-Arginino)succinate. ATP + L-Citrulline + L-Aspartate <=> AMP + Diphosphate + N-(L-Arginino)succinate (R01954, EC 6.3.4.5). Catalysed by argininosuccinate synthase: YBT1520_24445.
- N-(L-Arginino)succinate => Fumarate. N-(L-Arginino)succinate <=> Fumarate + L-Arginine (R01086, EC 4.3.2.1). Catalysed by argininosuccinate lyase: YBT1520_24440, YBT1520_18855.

Compounds on the reference map, across all species
Ammonia; Pyruvate; L-Glutamate; 2-Oxoglutarate; Oxaloacetate; L-Alanine; Succinate; L-Aspartate; L-Glutamine; Fumarate; L-Asparagine; Citrate; Carbamoyl phosphate; Succinate semialdehyde; 4-Aminobutanoate; D-Glucosamine 6-phosphate; D-Aspartate; N-Carbamoyl-L-aspartate; 2-Oxoglutaramate; N-Acetyl-L-aspartate; 2-Oxosuccinamate; 5-Phosphoribosylamine; N-(L-Arginino)succinate; N6-(1,2-Dicarboxyethyl)-AMP; (S)-1-Pyrroline-5-carboxylate; N-Acetylaspartylglutamate; beta-Citryl-L-glutamate; N-Acetylaspartylglutamylglutamate

Modules complete in this genome
- GABA (gamma-Aminobutyrate) shunt (M00027)

Related pathways
- Glycolysis / Gluconeogenesis; Citrate cycle (TCA cycle); Arginine biosynthesis; Purine metabolism; Pyrimidine metabolism; Glycine, serine and threonine metabolism; Monobactam biosynthesis; Lysine biosynthesis; Arginine and proline metabolism; Histidine metabolism; beta-Alanine metabolism; Cyanoamino acid metabolism; D-Amino acid metabolism; Glutathione metabolism; Amino sugar and nucleotide sugar metabolism; Pyruvate metabolism; Glyoxylate and dicarboxylate metabolism; Butanoate metabolism; C5-Branched dibasic acid metabolism; Nicotinate and nicotinamide metabolism; Pantothenate and CoA biosynthesis; Porphyrin metabolism; Nitrogen metabolism
